Alternate Carbon Metabolism in an organism or community that the file does not name
Subsystem of iHN637_Fructose (FrekMown/chemocobra), a genome-scale metabolic model of an organism or community that the file does not name. It holds 31 reactions and 38 genes.
The model file names no subsystems; reactions are grouped by the subsystem or pathway that their identifiers have in BiGG, VMH, KEGG or MetaCyc, so a group may be only a fragment of its pathway.

reaction | equation | compartment | EC | gene rule | PMID
Acetaldehyde:ferredoxin oxidoreductase | Acetate + Ferredoxin (reduced form 4:2) + 3 H+ → Acetaldehyde + Ferredoxin (oxidized form 4:2) + H2O | cytosol | - | CLJU_RS09915 or CLJU_RS09865 | -
Alcohol dehydrogenase (butanol) | Butanol + NAD+ → Butanal + H+ + NADH | cytosol | 1.1.1, 1.1.1.- | CLJU_RS08100 or CLJU_RS08095 | - Closed in the default model.
L-arabinose isomerase | L-Arabinose ⇌ L-Ribulose | cytosol | 5.3.1.4, 5.3.1.5 | CLJU_RS00585 | -
L-ribulokinase (L-ribulose) | ATP + L-Ribulose → ADP + H+ + L-Ribulose 5-phosphate | cytosol | 2.7.1.16 | CLJU_RS00595 | -
L-ribulose-phosphate 4-epimerase | L-Ribulose 5-phosphate ⇌ D-Xylulose 5-phosphate | cytosol | 5.1.3.4 | araD [CLJU_RS00590] | -
Arginine deiminase | L-Arginine + H2O → L-Citrulline + Ammonium | cytosol | 3.5.3.6 | CLJU_RS04570 | -
Fructose-1-phosphate kinase | ATP + D-Fructose 1-phosphate → ADP + D-Fructose 1,6-bisphosphate + H+ | cytosol | 2.7.1.56 | CLJU_RS10115 | -
Glycerol-3-phosphate dehydrogenase (NADP) | Glycerol 3-phosphate + NADP+ ⇌ Dihydroxyacetone phosphate + H+ + NADPH | cytosol | 1.1.1.94 | gpsA [CLJU_RS06125] | -
Rhamnulose-1-phosphate aldolase | L-Rhamnulose 1-phosphate ⇌ Dihydroxyacetone phosphate + L-Lactaldehyde | cytosol | 4.1.2.19 | CLJU_RS20985 | -
Lacaldehyde reductase (S-propane-1,2-diol forming) | H+ + L-Lactaldehyde + NADH ⇌ (S)-Propane-1,2-diol + NAD+ | cytosol | 1.1.1.77 | CLJU_RS17680 | -
Galactarate dehydratase | D-Galactarate → 5-Dehydro-4-deoxy-D-glucarate + H2O | cytosol | 4.2.1.42 | garD [CLJU_RS13880] | -
Glucarate dehydratase | D-Glucarate → 5-Dehydro-4-deoxy-D-glucarate + H2O | cytosol | 4.2.1.40 | CLJU_RS13910 or gudD [CLJU_RS13895] | -
Glycerol dehydrogenase | Glycerol + NAD+ → Dihydroxyacetone + H+ + NADH | cytosol | 1.1.1.6 | gldA [CLJU_RS13095] | -
Gluconokinase | ATP + D-Gluconate → 6-Phospho-D-gluconate + ADP + H+ | cytosol | 2.7.1.12 | CLJU_RS05695 | -
Mannose-6-phosphate isomerase | D-Mannose 6-phosphate ⇌ D-Fructose 6-phosphate | cytosol | 5.3.1.8 | CLJU_RS19425 | -
2-Oxobutanoate formate lyase | 2-Oxobutanoate + CoA → Formate + Propanoyl-CoA | cytosol | 2.3.1, 2.3.1.54 | (CLJU_RS05805 and CLJU_RS05810) or (CLJU_RS12795 and CLJU_RS12800) or (CLJU_RS19615 and CLJU_RS19620) | -
Phosphate acetyltransferase | Phosphate + Propanoyl-CoA → CoA + Propanoyl phosphate | cytosol | 2.3.1.222, 2.3.1.8 | CLJU_RS06260 | -
Propionate kinase | ADP + Propanoyl phosphate ⇌ ATP + Propionate (n-C3:0) | cytosol | 2.7.2.15 | CLJU_RS06265 | -
Phosphofructokinase | ATP + D-Tagatose 6-phosphate → ADP + H+ + D-Tagatose 1,6-biphosphate | cytosol | 2.7.1.11, 2.7.1.144, 2.7.1.56 | CLJU_RS01590 or CLJU_RS12705 | -
Phosphoglucomutase | D-Glucose 1-phosphate ⇌ D-Glucose 6-phosphate | cytosol | 5.4.2.2, 5.4.2.5, 5.4.2.8 | CLJU_RS19260 | -
Phosphopentomutase | Alpha-D-Ribose 1-phosphate ⇌ Alpha-D-Ribose 5-phosphate | cytosol | 5.4.2, 5.4.2.2, 5.4.2.7 | CLJU_RS08920 | -
Phosphopentomutase 2 (deoxyribose) | 2-Deoxy-D-ribose 1-phosphate ⇌ 2-Deoxy-D-ribose 5-phosphate | cytosol | 5.4.2.7 | CLJU_RS08920 | -
Deoxyribose-phosphate aldolase | 2-Deoxy-D-ribose 5-phosphate → Acetaldehyde + Glyceraldehyde 3-phosphate | cytosol | 4.1.2.4 | CLJU_RS08910 | -
Ribokinase | ATP + D-Ribose → ADP + H+ + Alpha-D-Ribose 5-phosphate | cytosol | 2.7.1.15 | - | -
L-rhamnose isomerase | L-Rhamnose ⇌ L-Rhamnulose | cytosol | 5.3.1.14 | CLJU_RS20990 | -
Rhamnulokinase | ATP + L-Rhamnulose → ADP + H+ + L-Rhamnulose 1-phosphate | cytosol | 2.7.1.5 | CLJU_RS20995 | -
Tartronate semialdehyde reductase | 2-Hydroxy-3-oxopropanoate + H+ + NADH ⇌ (R)-Glycerate + NAD+ | cytosol | 1.1.1, 1.1.1.60 | garR [CLJU_RS13875] or garR [CLJU_RS00330] | -
UDPglucose 4-epimerase | UDPglucose ⇌ UDPgalactose | cytosol | 5.1.3.2 | CLJU_RS10655 | -
Xylose isomerase | D-Xylose ⇌ D-Xylulose | cytosol | 5.3.1.5 | CLJU_RS08960 | -
Xylulokinase | ATP + D-Xylulose → ADP + H+ + D-Xylulose 5-phosphate | cytosol | 2.7.1.17 | CLJU_RS05675 or CLJU_RS08965 | -
Xylose isomerase | D-Glucose ⇌ D-Fructose | cytosol | 5.3.1.5 | CLJU_RS08960 | -

Genes: CLJU_RS09915, CLJU_RS09865, CLJU_RS08100, CLJU_RS08095, CLJU_RS00585, CLJU_RS04570, CLJU_RS08910, CLJU_RS10115, gpsA, garD, CLJU_RS13910, gudD, gldA, CLJU_RS05695, CLJU_RS17680, CLJU_RS19425, CLJU_RS05805, CLJU_RS05810, CLJU_RS12795, CLJU_RS12800, CLJU_RS19615, CLJU_RS19620, CLJU_RS01590, CLJU_RS12705, CLJU_RS19260, CLJU_RS06265, CLJU_RS08920, CLJU_RS06260, CLJU_RS00595, araD, CLJU_RS20990, CLJU_RS20995, CLJU_RS20985, garR, CLJU_RS10655, CLJU_RS08960, CLJU_RS05675, CLJU_RS08965